# One carbon pool by folate - Mycobacterium tuberculosis variant microti
KEGG pathway mmic00670
Organism: Mycobacterium tuberculosis variant microti (Prokaryotes > Bacteria > Actinomycetota > Mycobacterium)
Projected from a reference pathway through KEGG orthologs, so not all of it need apply to this organism.
Class: Metabolism > Metabolism of cofactors and vitamins

[C1-unit interconversion, prokaryotes (module M00140, partly present)]
1. Tetrahydrofolate <=> 5,10-Methylenetetrahydrofolate. 5,10-Methylenetetrahydrofolate + Glycine + H2O <=> Tetrahydrofolate + L-Serine (R00945, EC 2.1.2.1). Catalysed by glycine hydroxymethyltransferase: RN08_0083, RN08_1228.
2. 5,10-Methylenetetrahydrofolate <=> 5,10-Methenyltetrahydrofolate. 5,10-Methylenetetrahydrofolate + NADP+ <=> 5,10-Methenyltetrahydrofolate + NADPH (R01220, EC 1.5.1.5). Catalysed by methylenetetrahydrofolate dehydrogenase (NADP+) / methenyltetrahydrofolate cyclohydrolase: RN08_3703.
3. 5,10-Methenyltetrahydrofolate <=> 10-Formyltetrahydrofolate. 5,10-Methenyltetrahydrofolate + H2O <=> 10-Formyltetrahydrofolate + H+ (R01655, EC 3.5.4.9). Catalysed by methylenetetrahydrofolate dehydrogenase (NADP+) / methenyltetrahydrofolate cyclohydrolase: RN08_3703.
4. 10-Formyltetrahydrofolate <=> Tetrahydrofolate. Reaction R00943. No gene is listed for this step.

[Methionine degradation (module M00035, partly present)]
1. L-Methionine => S-Adenosyl-L-methionine. Orthophosphate + Diphosphate + S-Adenosyl-L-methionine <=> ATP + L-Methionine + H2O (R00177, EC 2.5.1.6). Catalysed by S-adenosylmethionine synthetase: RN08_1558.
2. S-Adenosyl-L-methionine => S-Adenosyl-L-homocysteine. Reaction R04858. No gene is listed for this step.
3. S-Adenosyl-L-homocysteine => L-Homocysteine. S-Adenosyl-L-homocysteine + H2O <=> Adenosine + L-Homocysteine (R00192, EC 3.13.2.1). Catalysed by adenosylhomocysteinase: RN08_3584.
4. L-Serine + L-Homocysteine => L-Cystathionine. Reaction R01290. No gene is listed for this step.

[Further reactions]
- 5-Methyltetrahydrofolate <=> Tetrahydrofolate. 5-Methyltetrahydrofolate + L-Homocysteine <=> Tetrahydrofolate + L-Methionine (R00946, EC 2.1.1.13). Catalysed by 5-methyltetrahydrofolate--homocysteine methyltransferase: RN08_2354.
- Tetrahydrofolate <=> 5,10-Methylenetetrahydrofolate. [Protein]-S8-aminomethyldihydrolipoyllysine + Tetrahydrofolate <=> Dihydrolipoylprotein + 5,10-Methylenetetrahydrofolate + Ammonia (R04125, EC 2.1.2.10). Catalysed by glycine cleavage system T protein (aminomethyltransferase): RN08_2454.
- 5,10-Methylenetetrahydrofolate <=> Dihydrofolate. dUMP + 5,10-Methylenetetrahydrofolate <=> Dihydrofolate + dTMP (R02101, EC 2.1.1.45). Catalysed by thymidylate synthase: RN08_3049.
- Dihydrofolate <=> Tetrahydrofolate. Tetrahydrofolate + NAD+ <=> Dihydrofolate + NADH + H+ (R00936, EC 1.5.1.3). Catalysed by dihydrofolate reductase: RN08_3048.
- Dihydrofolate <=> Tetrahydrofolate. Tetrahydrofolate + NADP+ <=> Dihydrofolate + NADPH + H+ (R00939, EC 1.5.1.3). Catalysed by dihydrofolate reductase: RN08_3048.
- 5,10-Methylenetetrahydrofolate <=> Tetrahydrofolate. 5,10-Methylenetetrahydrofolate + dUMP + NADPH + H+ <=> Tetrahydrofolate + dTMP + NADP+ (R06613, EC 2.1.1.148). Catalysed by thymidylate synthase (FAD): RN08_3040.
- 5,10-Methenyltetrahydrofolate => Folinic acid. Folinic acid <=> 5,10-Methenyltetrahydrofolate + H2O (R02300, EC 2.1.2.10). Catalysed by glycine cleavage system T protein (aminomethyltransferase): RN08_2454.
- Folinic acid => 5,10-Methenyltetrahydrofolate. ATP + Folinic acid + H+ <=> ADP + Orthophosphate + 5,10-Methenyltetrahydrofolate (R02301, EC 6.3.3.2). Catalysed by 5-formyltetrahydrofolate cyclo-ligase: RN08_1108.
- 5,10-Methenyltetrahydrofolate => Tetrahydrofolate. 5'-Phosphoribosylglycinamide + 5,10-Methenyltetrahydrofolate + H2O <=> 5'-Phosphoribosyl-N-formylglycinamide + Tetrahydrofolate (R04326, EC 2.1.2.2). Catalysed by phosphoribosylglycinamide formyltransferase 1: RN08_1062.
- 10-Formyltetrahydrofolate => Tetrahydrofolate. 10-Formyltetrahydrofolate + H2O <=> Formate + Tetrahydrofolate (R00944, EC 3.5.1.10). Catalysed by formyltetrahydrofolate deformylase: RN08_3267.
- 10-Formyltetrahydrofolate <=> Tetrahydrofolate. 10-Formyltetrahydrofolate + 5'-Phosphoribosylglycinamide <=> Tetrahydrofolate + 5'-Phosphoribosyl-N-formylglycinamide (R04325, EC 2.1.2.2). Catalysed by phosphoribosylglycinamide formyltransferase 1: RN08_1062.
- 10-Formyltetrahydrofolate <=> Tetrahydrofolate. 10-Formyltetrahydrofolate + 1-(5'-Phosphoribosyl)-5-amino-4-imidazolecarboxamide <=> Tetrahydrofolate + 1-(5'-Phosphoribosyl)-5-formamido-4-imidazolecarboxamide (R04560, EC 2.1.2.3). Catalysed by phosphoribosylaminoimidazolecarboxamide formyltransferase / IMP cyclohydrolase: RN08_1063.
- L-Homocysteine => L-Methionine. S-Methyl-L-methionine + L-Homocysteine <=> 2 L-Methionine (R11063, EC 2.1.1.10). Catalysed by homocysteine S-methyltransferase: RN08_2724.
- Folate => Tetrahydrofolate. Tetrahydrofolate + 2 NAD+ <=> Folate + 2 NADH + 2 H+ (R00937, EC 1.5.1.3). Catalysed by dihydrofolate reductase: RN08_3048.
- Folate => Tetrahydrofolate. Tetrahydrofolate + 2 NADP+ <=> Folate + 2 NADPH + 2 H+ (R00940, EC 1.5.1.3). Catalysed by dihydrofolate reductase: RN08_3048.
- Folate <=> Dihydrofolate. Dihydrofolate + NAD+ <=> Folate + NADH + H+ (R02235, EC 1.5.1.3). Catalysed by dihydrofolate reductase: RN08_3048.
- Folate <=> Dihydrofolate. Dihydrofolate + NADP+ <=> Folate + NADPH + H+ (R02236, EC 1.5.1.3). Catalysed by dihydrofolate reductase: RN08_3048.

[Other genes on the map]
- RN08_2036: glycine dehydrogenase [K00281; EC 1.4.4.2]
- RN08_0515: dihydrolipoamide dehydrogenase [K00382; EC 1.8.1.4]
- RN08_2031: glycine cleavage system protein H [K02437]

[Modules complete in this genome]
- Glycine cleavage system (M00621)
